Tyrosine metabolism in an organism or community that the file does not name
Subsystem of 31800 (SBRG/Pseudomonas_putida_GEMs), a genome-scale metabolic model of an organism or community that the file does not name. It holds 6 reactions and 7 genes.
The model file names no subsystems; reactions are grouped by the subsystem or pathway that their identifiers have in BiGG, VMH, KEGG or MetaCyc, so a group may be only a fragment of its pathway.

- 3-(4-Hydroxyphenyl)pyruvate + O2 → CO2 + Homogentisate in the cytosol. 4 Hydroxyphenylpyruvateoxygen oxidoreductase (EC 1.13.11.27), encoded by a31800_2686.
- Homogentisate + O2 → 4 Maleylacetoacetate + H+ in the cytosol. Homogentisateoxygen 1 2 oxidoreductase decyclizing (EC 1.13.11.5), encoded by PP_4621 or 31800_03253.
- 4 Maleylacetoacetate → 4 Fumarylacetoacetate in the cytosol. maleylacetoacetate isomerase (EC 5.2.1.2), encoded by PP_4619.
- 4 Fumarylacetoacetate + H2O → Acetoacetate + Fumarate + H+ in the cytosol. fumarylacetoacetase (EC 3.7.1.2), encoded by PP_4620.
- 3,4-Dihydroxy-L-phenylalanine + H+ → CO2 + Dopamine in the cytosol. 3 Hydroxy L tyrosine carboxy lyase (EC 4.1.1.28), encoded by PP_2552.
- 4-Hydroxyphenylacetaldehyde + H2O + NADP+ → 4-Hydroxyphenylacetate + 2 H+ + NADPH in the cytosol. 4HOXPACDOX LPAREN NADP RPAREN (EC 1.2.1.5), encoded by 31800_04231.